De Novo Triacylglycerol Biosynthesis TG(a-21:0/13:0/i-19:0) (SMP0037947, PW038851)

Organism: Homo sapiens
Category: Metabolic

Description
A triglyceride (TG, triacylglycerol, TAG, or triacylglyceride) is an ester derived from glycerol and three fatty acids. Triglycerides are the main constituents of body fat in humans and other animals, as well as vegetable fat. They are also present in the blood to enable the bidirectional transference of adipose fat and blood glucose from the liver, and are a major component of human skin oils. (Wikipedia) De novo biosynthesis of triglycerides is also known as the phosphatidic acid pathway, and it is mainly associated with the liver and adipose tissue. All membrane-localized enzymes are coloured dark green in the image. First, dihydroxyacetone phosphate (or glycerone phosphate) from glycolysis is used by the cytosolic enzyme glycerol-3-phosphate dehydrogenase [NAD(+)] to synthesize sn-glycerol 3-phosphate. Second, the mitochondrial outer membrane enzyme glycerol-3-phosphate acyltransferase esterifies an acyl-group to the sn-1 position of sn-glycerol 3-phosphate to form 1-acyl-sn-glycerol 3-phosphate (lysophosphatidic acid or LPA). The next three steps are localized to the endoplasmic reticulum membrane. The enzyme 1-acyl-sn-glycerol-3-phosphate acyltransferase converts LPA into phosphatidic acid (1,2-diacyl-sn-glycerol 3-phosphate) by esterifying an acyl-group to the sn-2 position of the glycerol backbone. Next, magnesium-dependent phosphatidate phosphatase catalyzes the conversion of phosphatidic acid into diacylglycerol. Last, the enzyme diacylglycerol O-acyltransferase synthesizes triacylglycerol from diacylglycerol and a fatty acyl-CoA.

Reactions
1. NADH + Dihydroxyacetone phosphate + Hydrogen Ion => NAD + Glycerol 3-phosphate; catalyst: Glycerol-3-phosphate dehydrogenase [NAD(+)], cytoplasmic (GPD1)
2. Anteisoheneicosanoyl-CoA + Glycerol 3-phosphate => Coenzyme A + LPA(a-21:0/0:0); catalyst: Glycerol-3-phosphate acyltransferase 1, mitochondrial (GPAM)
3. Tridecanoyl-CoA + LPA(a-21:0/0:0) => Coenzyme A + PA(a-21:0/13:0); catalyst: 1-acyl-sn-glycerol-3-phosphate acyltransferase alpha (AGPAT1)
4. PA(a-21:0/13:0) + Water => DG(a-21:0/13:0/0:0) + Phosphate; catalyst: Phosphatidate phosphatase LPIN1 (LPIN1)
5. DG(a-21:0/13:0/0:0) + Isononadecanoyl-CoA => Coenzyme A + TG(a-21:0/13:0/i-19:0); catalyst: Diacylglycerol O-acyltransferase 1 (DGAT1)

Linked pathways
Glycolysis via Dihydroxyacetone phosphate

Proteins
Glycerol-3-phosphate acyltransferase 1, mitochondrial (GPAM, Q9HCL2); Glycerol-3-phosphate dehydrogenase [NAD(+)], cytoplasmic (GPD1, P21695); 1-acyl-sn-glycerol-3-phosphate acyltransferase alpha (AGPAT1, Q99943); Diacylglycerol O-acyltransferase 1 (DGAT1, O75907); Phosphatidate phosphatase LPIN1 (LPIN1, Q14693)

Metabolites
Anteisoheneicosanoyl-CoA; Coenzyme A; DG(a-21:0/13:0/0:0); Dihydroxyacetone phosphate; Glycerol 3-phosphate; Hydrogen Ion; Isononadecanoyl-CoA; LPA(a-21:0/0:0); NAD; NADH; PA(a-21:0/13:0); Phosphate; TG(a-21:0/13:0/i-19:0); Tridecanoyl-CoA; Water

References
PMID 18238778, PMID 21873652, PMID 16214399, PMID 8944226, PMID 24549054, PMID 7772607, PMID 14702039, PMID 17974005